Path2Models BMID000000142708: Biosynthesis of vancomycin group antibiotics
Organism: Oligotropha carboxidovorans (strain ATCC 49405 / DSM 1227 / OM5)
1 reaction and 2 genes.
The model assigns no subsystems; reactions are grouped by the KEGG pathway of their KEGG reaction, so a group may be only a fragment of its pathway. Arrows are two-way because the pipeline did not curate directions.

reaction | equation | compartment | EC | gene rule | PMID
dTDPglucose 4,6-hydro-lyase | H2O + dTDP-4-dehydro-6-deoxy-alpha-D-glucose <-> dTDP-alpha-D-glucose | intracellular | 4.2.1.46 | OCA5_c33900 or MetaCyc_GJPZ_3388_MONOMER | -

Genes: OCA5_c33900, MetaCyc_GJPZ_3388_MONOMER